Glycerophospholipid metabolism in Homo sapiens
Subsystem of Generic genome-scale metabolic model of Homo sapiens (QuantitativeBiology/ai-hackathon-humangem), a genome-scale metabolic model of Homo sapiens. It holds 103 reactions and 108 genes.

- CTP + H+ + phosphatidate-LD-PI pool => CDP-diacylglycerol-LD-PI pool + PPi in the mitochondria. Phosphatidate Cytidylyltransferase (EC 2.7.7.41), encoded by CDS2 or CDS1.
- 1,2-diacylglycerol-LD-TAG pool + ATP <=> ADP + H+ + phosphatidate-LD-TAG pool in the nucleus. Diacylglycerol Phosphate Kinase (Homo Sapiens) (EC 2.7.1.107), encoded by DGKZ or DGKI.
- ATP + glycerol => ADP + H+ + sn-glycerol-3-phosphate in the mitochondria. ATP:glycerol 3-phosphotransferase (EC 2.7.1.30), encoded by GK5 or GK2 or GK or GK3. PMID 6316940.
- sn-glycerol-3-phosphate + acyl-CoA pool => CoA + 1-acylglycerol-3P pool in the mitochondria. acyl-CoA:sn-glycerol-3-phosphate 1-O-acyltransferase (EC 2.3.1.15), encoded by GPAM or GPAT3 or GPAT4 or GPAT2. PMID 12573444, 17170135, 17389595.
- 1-acylglycerol-3P pool + acyl-CoA pool => CoA + phosphatidate-CL pool in the mitochondria. acyl-CoA:1-acyl-sn-glycerol-3-phosphate 2-O-acyltransferase (EC 2.3.1.51), encoded by ABHD5 or AGPAT4 or MBOAT2 or AGPAT5 or AGPAT3 or AGPAT2 or MBOAT1 or LCLAT1 or AGPAT1. PMID 16620771.
- CTP + H+ + phosphatidate-CL pool => CDP-diacylglycerol-CL pool + PPi in the mitochondria. phosphatidate cytidylyltransferase (CTP) (EC 2.7.7.41), encoded by CDS2 or CDS1. PMID 1330695, 9115637.
- CDP-diacylglycerol-CL pool + sn-glycerol-3-phosphate => CMP + H+ + PGP-CL pool in the mitochondria. phosphatidylglycerophosphate synthase (CDP-diacylglycerol-CL pool) (EC 2.7.8.5), encoded by PGS1. PMID 10799718, 12531542, 566612.
- H2O + PGP-CL pool => PG-CL pool + Pi in the mitochondria. phosphatidylglycerophosphatase (PGP-CL pool) (EC 3.1.3.27), no gene assigned. PMID 10799718, 12531542, 566612.
- CDP-diacylglycerol-CL pool + PG-CL pool => CL pool + CMP + H+ in the mitochondria. CDP-diacylglycerol:phosphatidylglycerol 3-phosphatidyltransferase (EC 2.7.8.-), encoded by CRLS1. PMID 10799718, 12531542, 1550861, 566612, 7833797.
- DHAP + H+ + NADH => NAD+ + sn-glycerol-3-phosphate in the peroxisome. sn-Glycerol-3-phosphate:NAD+ 2-oxidoreductase (EC 1.1.1.8), encoded by GPD1L or GPD1. PMID 17045662, 7772607.
- CDP-glycerol + H2O <=> CMP + 2 H+ + sn-glycerol-3-phosphate in the cytosol. CDPglycerol phosphoglycerohydrolase (EC 3.6.1.16), encoded by ADPRM.
- sn-glycerol-3-phosphate [cytosol] + ubiquinone [mitochondria] => DHAP [cytosol] + ubiquinol [mitochondria]. sn-glycerol-3-phosphate:ubiquinone oxidoreductase (EC 1.1.5.3), encoded by GPD2. PMID 11955283, 2115809, 2923620, 3338458, 340460, 8401296, 8549872, 8579375, 9171333, 9244403, 9559543.
- DHAP + H2O => glycerone + Pi in the cytosol. Alkaline Phosphatase (EC 3.1.3.1), encoded by ALPL or ALPP or ALPG or ALPI. PMID 3042787.
- DHAP + H+ + NADH => NAD+ + sn-glycerol-3-phosphate in the cytosol. sn-Glycerol-3-phosphate:NAD+ 2-oxidoreductase (EC 1.1.1.8), encoded by GPD1L or GPD1. PMID 16460752, 17045662, 7772607.
- CDP-diacylglycerol-CL pool + sn-glycerol-3-phosphate => CMP + H+ + PGP-CL pool in the cytosol. Phosphatidyl-CMP: Glycerophosphate Phosphatidyltransferase (EC 2.7.8.11), no gene assigned. PMID 10799718.
- H2O + PGP-CL pool => PG-CL pool + Pi in the cytosol. Phosphatidylglycerol Phosphate Phosphatase (Homo Sapiens) (EC 3.1.3.27), encoded by PTPMT1. PMID 10799718.
- CDP-diacylglycerol-CL pool + PG-CL pool => CL pool + CMP + H+ in the cytosol. Cardiolipin Synthase (Homo Sapiens) (EC 2.3.1.21), no gene assigned. PMID 10799718.
- 1-acylglycerol-3P pool + acyl-CoA pool => CoA + phosphatidate-LD-PC pool in the cytosol. acyl-CoA:1-acyl-sn-glycerol-3-phosphate 2-O-acyltransferase (EC 2.3.1.51), encoded by ABHD5 or AGPAT4 or MBOAT2 or AGPAT5 or AGPAT3 or AGPAT2 or MBOAT1 or LCLAT1 or AGPAT1. PMID 16620771.
- H2O + phosphatidate-LD-PC pool => 1,2-diacylglycerol-LD-PC pool + Pi in the cytosol. 1,2-diacyl-sn-glycerol 3-phosphate phosphohydrolase (EC 3.1.3.4), encoded by PLPP1 or LPIN2 or PLPPR2 or PLPPR4 or PLPPR3 or LPIN3 or LPIN1 or PLPP2 or PLPP5 or PLPP3 or PLPP4. PMID 8403799, 9370313.
- 1,2-diacylglycerol-LD-PC pool + CDP-choline => CMP + H+ + PC-LD pool in the cytosol. diacylglycerol cholinephosphotransferase (1,2-diacylglycerol-LD-PC pool) (EC 2.7.8.2), encoded by CHPT1 or CEPT1. PMID 3029085, 6295501.
- PC-LD pool + serine => choline + PS-LD pool in the cytosol. phosphatidylserine synthase (PC-LD pool) (EC 2.7.8.29), encoded by PTDSS1. PMID 10718344, 10600531.
- ATP + choline => ADP + H+ + phosphocholine in the cytosol. ATP:choline phosphotransferase (EC 2.7.1.32), encoded by CHKB or CHKA. PMID 11964179, 1618328, 199433, 9370318.
- CTP + H+ + phosphocholine => CDP-choline + PPi in the cytosol. CTP:choline-phosphate cytidylyltransferase (EC 2.7.7.15), encoded by PCYT1B or PCYT1A. PMID 10480912, 2557076, 8385107, 9593753.
- 1,2-diacylglycerol-bile-PC pool + CDP-choline => bile-PC pool + CMP + H+ in the cytosol. diacylglycerol cholinephosphotransferase (1,2-diacylglycerol-bile-PC pool) (EC 2.7.8.2), encoded by CHPT1 or CEPT1. PMID 3029085, 6295501.
- H2O + phosphocholine => choline + Pi in the cytosol. Phosphocholine phosphohydrolase (EC 3.1.3.75), encoded by PHOSPHO1.
- acetyl-CoA + choline => acetylcholine + CoA in the cytosol. Acetyl-CoA:choline O-acetyltransferase (EC 2.3.1.6), encoded by CHAT.
- acetylcholine + H2O => acetate + choline + H+ in the cytosol. Acetylcholine aectylhydrolase (EC 3.1.1.7, 3.1.1.8), encoded by ACHE or BCHE.
- H+ + PS-LD pool => CO2 + PE-LD pool in the cytosol. Phsophatidyl-L-serine carboxy-lyase (EC 4.1.1.65), encoded by PISD.
- PE-LD pool + serine => ethanolamine + PS-LD pool in the cytosol. L-1-phosphatidylethanolamine:L-serine phosphatidyltransferase (EC 2.7.8.29), encoded by PTDSS2. PMID 15052332.
- ethanolamine => acetaldehyde + H+ + NH3 in the cytosol. ethanolamine ammonia-lyase (acetaldehyde-forming) (EC 4.3.1.7), no gene assigned.
- ATP + ethanolamine => ADP + ethanolamine-phosphate + H+ in the cytosol. ATP:ethanolamine O-phosphotransferase (EC 2.7.1.82), encoded by CHKB or CHKA or ETNK1 or ETNK2. PMID 216713, 9370318.
- ethanolamine-phosphate + H2O => ethanolamine + Pi in the cytosol. Phosphoethanolamine phosphohydrolase (EC 3.1.3.75), encoded by PHOSPHO1. PMID 14983068.
- CTP + ethanolamine-phosphate + H+ => CDP-ethanolamine + PPi in the cytosol. CTP:ethanolamine-phosphate cytidylyltransferase (EC 2.7.7.14), encoded by PCYT2. PMID 8385107.
- 1,2-diacylglycerol-LD-PE pool + CDP-ethanolamine => CMP + H+ + PE-LD pool in the cytosol. CDPethanolamine:1,2-diacylglycerol ethanolaminephosphotransferase (EC 2.7.8.1), encoded by CEPT1 or SELENOI. PMID 17132865.
- H2O + PE-LD pool => ethanolamine + H+ + phosphatidate-LD-PE pool in the cytosol. phosphatidylethanolamine phosphatidohydrolase (EC 3.1.4.4), encoded by PLD1 or PLD2. PMID 1869526.
- H2O + phosphatidate-LD-PE pool => 1,2-diacylglycerol-LD-PE pool + Pi in the cytosol. 1,2-diacyl-sn-glycerol 3-phosphate phosphohydrolase (EC 3.1.3.4), encoded by PLPP1 or LPIN2 or PLPPR2 or PLPPR4 or PLPPR3 or LPIN3 or LPIN1 or PLPP2 or PLPP5 or PLPP3 or PLPP4. PMID 8403799, 9370313.
- H2O + PE-LD pool => 1-acyl-PE pool + H+ + fatty acid pool in the cytosol. phosphatidylethanolamine 2-acylhydrolase (EC 3.1.1.4), encoded by PLA2G10 or PLA2G3 or PLA2G4C or PLA2G4A or PLA2G2D or PLA2G12A or PLA2G5 or PLA2G2F or PLA2G4D or PLB1 or PLA2G4F or PLA2G1B or PLAAT3 or PLA2G6 or PLA2G4E or PLA2G2A or PLA2G2E or PLA2G4B.
- 1-acyl-PE pool + acyl-CoA pool => CoA + PE-LD pool in the cytosol. Acyl-CoA:1-acyl-sn-glycero-3-phosphoethanolamine O-acyltransferase (EC 2.3.1.23), encoded by LPCAT2 or LPCAT3 or LPGAT1 or LPCAT1 or LPCAT4.
- PE-LD pool + SAM => H+ + PE-NME-LD pool + SAH in the cytosol. S-adenosyl-L-methionine:phosphatidylethanolamine N-methyltransferase (EC 2.1.1.17), encoded by PEMT.
- PE-NME-LD pool + SAM => H+ + PPE-NME2-LD pool + SAH in the cytosol. S-adenosyl-L-methionine:phosphatidyl-N-methylethanolamine N-methyltransferase (EC 2.1.1.17), encoded by PEMT. PMID 12431977.
- PPE-NME2-LD pool + SAM => H+ + PC-LD pool + SAH in the cytosol. S-adenosyl-L-methionine:phosphatidyl-N-dimethylethanolamine N-methyltransferase (EC 2.1.1.17), encoded by PEMT. PMID 12431977.
- H2O + PC-LD pool => choline + H+ + phosphatidate-LD-PC pool in the cytosol. phosphatidylcholine phosphatidohydrolase (EC 3.1.4.4), encoded by PLD1 or PLD2 or PLD6. PMID 10425394, 10818442, 1869526.
- H2O + PC-LD pool => 2-lysolecithin pool + H+ + fatty acid pool in the cytosol. phosphatidylcholine 2-acylhydrolase (EC 3.1.1.4), encoded by PLA2G10 or PLA2G3 or PLA2G4C or PLA2G4A or PLA2G2D or PLA2G12A or PLA2G5 or PLA2G2F or PLA2G4D or PLB1 or PLA2G4F or PLA2G1B or PLAAT3 or PLA2G6 or PLA2G4E or PLA2G2A or PLA2G2E or PLA2G4B. PMID 11275266, 14744027, 7356635.
- 2-lysolecithin pool + acyl-CoA pool => CoA + PC-LD pool in the cytosol. Acyl-CoA:1-acyl-sn-glycero-3-phosphocholine O-acyltransferase (EC 2.3.1.23), encoded by LPCAT2 or LPCAT3 or LPCAT1 or LPCAT4.
- cholesterol + PC-LD pool => 2-lysolecithin pool + cholesterol-ester pool in the cytosol. Phosphatidylcholine:sterol O-acyltransferase (EC 2.3.1.43), encoded by LCAT. PMID 4335615, 4340992, 9829992.
- 2-lysolecithin pool + H2O => H+ + sn-glycerol-3-PC + fatty acid pool in the cytosol. 1-Acyl-sn-glycero-3-phosphocholine acylhydrolase (EC 3.1.1.5), encoded by LYPLA2 or PNPLA6 or PLA2G15 or PLA2G4A or LYPLA1 or PNPLA7 or PNPLA8 or PLB1 or ASPG or CLCF1.
- H2O + sn-glycerol-3-PC => choline + H+ + sn-glycerol-3-phosphate in the cytosol. sn-Glycero-3-phosphocholine glycerophosphohydrolase (EC 3.1.4.2), encoded by GPCPD1.
- H2O + sn-glycerol-3-PC => glycerol + H+ + phosphocholine in the cytosol. sn-Glycero-3-phosphocholine cholinephosphohydrolase (EC 3.1.4.38), encoded by ENPP6.
- ATP + glycerol => ADP + H+ + sn-glycerol-3-phosphate in the cytosol. ATP:glycerol 3-phosphotransferase (EC 2.7.1.30), encoded by GK5 or GK2 or GK or GK3. PMID 15845384, 6316940.
- H2O + sn-glycerol-3-PC => choline + H+ + Glycerol 2-Phosphate in the cytosol. Glycerophosphocholine Phosphodiesterase (EC 3.1.4.2), encoded by GPCPD1. PMID 182119, 3829393.
- alkyl-glycerone-3-phosphate + 2 H+ + NADPH + fatty acid pool => 2-acyl-1-alkyl-sn-glycero-3-phosphate + H2O + NADP+ in the cytosol. alkyl-glycerone-3-phosphate reduction, no gene assigned.
- 1-acyl-PE pool + H2O => H+ + sn-glycerol-3-PE + fatty acid pool in the cytosol. 1-Acyl-sn-glycero-3-phosphoethanolamine aldehydohydrolase (EC 3.1.1.5), encoded by LYPLA2 or PNPLA6 or PLA2G15 or PLA2G4A or LYPLA1 or PNPLA7 or PNPLA8 or PLB1 or ASPG or CLCF1.
- H2O + sn-glycerol-3-PE => ethanolamine + H+ + sn-glycerol-3-phosphate in the cytosol. sn-Glycero-3-phosphoethanolamine glycerophosphohydrolase (EC 3.1.4.2), encoded by GPCPD1.
- 1,2-diacylglycerol-LD-PS pool + CDP-ethanolamine => CMP + H+ + PE-PS-LD pool in the cytosol. CDPethanolamine:1,2-diacylglycerol ethanolaminephosphotransferase (EC 2.7.8.1), encoded by CEPT1 or SELENOI. PMID 17132865.
- CO2 + PE-PS-LD pool => H+ + PS-LD pool in the cytosol. Phsophatidyl-L-serine carboxy-lyase (EC 4.1.1.65), encoded by PISD. PMID 15052332, 6859873, 9211308.
- H2O + PS-LD pool => H+ + phosphatidate-LD-PS pool + serine in the cytosol. phospholipase D (PS-LD pool) (EC 3.1.4.4), encoded by PLD1 or PLD2. PMID 11182251.
- H2O + phosphatidate-LD-PS pool => 1,2-diacylglycerol-LD-PS pool + Pi in the cytosol. 1,2-diacyl-sn-glycerol 3-phosphate phosphohydrolase (EC 3.1.3.4), encoded by PLPP1 or LPIN2 or PLPPR2 or PLPPR4 or PLPPR3 or LPIN3 or LPIN1 or PLPP2 or PLPP5 or PLPP3 or PLPP4. PMID 8403799, 9370313.
- ethanolamine-phosphate + SAM => H+ + N-methylethanolamine-phosphate + SAH in the cytosol. S-Adenosyl-L-methionine:ethanolamine-phosphate N-methyltransferase (EC 2.1.1.103), encoded by CYP27A1. PMID 2403362.
- N-methylethanolamine-phosphate + SAM => 2 H+ + phosphodimethylethanolamine + SAH in the cytosol. S-Adenosyl-L-methionine:methylethanolamine phosphate N-methyltransferase (EC 2.1.1.103), no gene assigned. PMID 2403362.
- phosphodimethylethanolamine + SAM => phosphocholine + SAH in the cytosol. S-Adenosyl-L-methionine:phosphodimethylethanolamine N-methyltransferase (EC 2.1.1.103), no gene assigned. PMID 2403362.
- 1-acylglycerol-3P pool + acyl-CoA pool => CoA + phosphatidate-LD-PE pool in the cytosol. acyl-CoA:1-acyl-sn-glycerol-3-phosphate 2-O-acyltransferase (EC 2.3.1.51), encoded by ABHD5 or AGPAT4 or MBOAT2 or AGPAT5 or AGPAT3 or AGPAT2 or MBOAT1 or LCLAT1 or AGPAT1. PMID 16620771.
- 1-acylglycerol-3P pool + acyl-CoA pool => CoA + phosphatidate-LD-PS pool in the cytosol. acyl-CoA:1-acyl-sn-glycerol-3-phosphate 2-O-acyltransferase (EC 2.3.1.51), encoded by ABHD5 or AGPAT4 or MBOAT2 or AGPAT5 or AGPAT3 or AGPAT2 or MBOAT1 or LCLAT1 or AGPAT1. PMID 16620771.
- 1-acylglycerol-3P pool + acyl-CoA pool => CoA + phosphatidate-LD-PI pool in the cytosol. acyl-CoA:1-acyl-sn-glycerol-3-phosphate 2-O-acyltransferase (EC 2.3.1.51), encoded by ABHD5 or AGPAT4 or MBOAT2 or AGPAT5 or AGPAT3 or AGPAT2 or MBOAT1 or LCLAT1 or AGPAT1. PMID 16620771.
- CTP + H+ + phosphatidate-LD-PI pool => CDP-diacylglycerol-LD-PI pool + PPi in the cytosol. Phosphatidate Cytidylyltransferase (EC 2.7.7.41), encoded by CDS2 or CDS1. PMID 1330695, 9370329.
- CDP-diacylglycerol-LD-PI pool + inositol => CMP + H+ + PI pool in the cytosol. CDP-diacylglycerol:myo-inositol 3-phosphatidyltransferase (EC 2.7.8.11), encoded by CDIPT. PMID 9370331.
- H2O + phosphatidate-LD-PI pool => 1,2-diacylglycerol-LD-PI pool + Pi in the cytosol. 1,2-diacyl-sn-glycerol 3-phosphate phosphohydrolase (EC 3.1.3.4), encoded by PLPP1 or LPIN2 or PLPPR2 or PLPPR4 or PLPPR3 or LPIN3 or LPIN1 or PLPP2 or PLPP5 or PLPP3 or PLPP4. PMID 8403799, 9370313.
- 1-acylglycerol-3P pool + acyl-CoA pool => CoA + phosphatidate-LD-SM pool in the cytosol. acyl-CoA:1-acyl-sn-glycerol-3-phosphate 2-O-acyltransferase (EC 2.3.1.51), encoded by ABHD5 or AGPAT4 or MBOAT2 or AGPAT5 or AGPAT3 or AGPAT2 or MBOAT1 or LCLAT1 or AGPAT1. PMID 16620771.
- H2O + phosphatidate-LD-SM pool => 1,2-diacylglycerol-LD-SM pool + Pi in the cytosol. 1,2-diacyl-sn-glycerol 3-phosphate phosphohydrolase (EC 3.1.3.4), encoded by PLPP1 or LPIN2 or PLPPR2 or PLPPR4 or PLPPR3 or LPIN3 or LPIN1 or PLPP2 or PLPP5 or PLPP3 or PLPP4. PMID 8403799, 9370313.
- 1-acylglycerol-3P-bile-PC pool + acyl-CoA-bile-PC pool => CoA + phosphatidate-bile-PC pool in the cytosol. acyl-CoA:1-acyl-sn-glycerol-3-phosphate 2-O-acyltransferase (EC 2.3.1.51), encoded by ABHD5 or AGPAT4 or MBOAT2 or AGPAT5 or AGPAT3 or AGPAT2 or MBOAT1 or LCLAT1 or AGPAT1. PMID 16620771.
- H2O + phosphatidate-bile-PC pool => 1,2-diacylglycerol-bile-PC pool + Pi in the cytosol. 1,2-diacyl-sn-glycerol 3-phosphate phosphohydrolase (EC 3.1.3.4), encoded by PLPP1 or LPIN2 or PLPPR2 or PLPPR4 or PLPPR3 or LPIN3 or LPIN1 or PLPP2 or PLPP5 or PLPP3 or PLPP4. PMID 15258914, 17463059.
- CDP-diacylglycerol-LD-PI pool + inositol => CMP + H+ + PI pool in the endoplasmic reticulum. CDP-diacylglycerol:myo-inositol 3-phosphatidyltransferase (EC 2.7.8.11), encoded by CDIPT. PMID 9370331.
- PE-LD pool + 3 SAM => 3 H+ + PC-LD pool + 3 SAH in the endoplasmic reticulum. Phosphatidylethanolamine N-Methyltransferase (EC 2.1.1.17), encoded by PEMT. PMID 9989271.
- H2O + PC-LD pool => choline + H+ + phosphatidate-LD-PC pool in the endoplasmic reticulum. phosphatidylcholine phosphatidohydrolase (EC 3.1.4.4), encoded by PLD1 or PLD2.
- H+ + PS-LD pool => CO2 + PE-LD pool in the mitochondria. Phosphatidylserine Decarboxylase (EC 4.1.1.65), encoded by PISD. PMID 15052331, 9370338.
- PE-LD pool + 3 SAM => 3 H+ + PC-LD pool + 3 SAH in the mitochondria. Phosphatidylethanolamine N-Methyltransferase (EC 2.1.1.17), encoded by PEMT. PMID 9989271.
- H2O + PC-LD pool => choline + H+ + phosphatidate-LD-PC pool in the mitochondria. Choline Phosphatase (EC 3.1.4.4), encoded by PLD1. PMID 11481335, 8530346.
- SAM + Phosphatidyl-N-Methylethanolamine => 2 H+ + SAH + Phosphatidyl-N-Dimethylethanolamine in the mitochondria. Phosphatidylethanolamine N-Methyltransferase (EC 2.1.1.17), encoded by PEMT. PMID 12431977.
- SAM + Phosphatidyl-N-Dimethylethanolamine => PC-LD pool + SAH in the mitochondria. Phosphatidylethanolamine N-Methyltransferase (EC 2.1.1.17), encoded by PEMT. PMID 12431977.
- SAM + Phosphatidyl-N-Methylethanolamine => 2 H+ + SAH + Phosphatidyl-N-Dimethylethanolamine in the endoplasmic reticulum. Phosphatidylethanolamine N-Methyltransferase (EC 2.1.1.17), encoded by PEMT. PMID 12431977.
- SAM + Phosphatidyl-N-Dimethylethanolamine => PC-LD pool + SAH in the endoplasmic reticulum. Phosphatidylethanolamine N-Methyltransferase (EC 2.1.1.17), encoded by PEMT. PMID 12431977.
- H+ + NADPH + 1-Acylglycerone 3-Phosphate => NADP+ + lysophosphatidic acid in the cytosol. Alcohol Dehydrogenase (NADP+) (EC 1.1.1.2), encoded by AKR1A1. PMID 7669785.
- alkyl-glycerone-3-phosphate + H+ + NADPH => NADP+ + 1-Alkyl-Sn-Glycerol 3-Phosphate in the cytosol. Alcohol Dehydrogenase (NADP+) (EC 1.1.1.2), encoded by AKR1A1. PMID 3615425.
- acetyl-CoA + 1-Alkyl-Sn-Glycerol 3-Phosphate <=> CoA + 1-Alkyl-2-Acetyl-Sn-Glycerol 3-Phosphate in the cytosol. 1-Alkyl-Sn-Glycerol 3-Phosphate acetylation, no gene assigned.
- H2O + 1-Alkyl-2-Acetyl-Sn-Glycerol 3-Phosphate <=> 1-alkyl-2-acetyl-sn-glycerol + Pi in the cytosol. Alkylacetylglycerophosphatase (EC 3.1.3.59), no gene assigned. PMID 8786821.
- H2O + PS-LD pool => H+ + phosphatidate-LD-PS pool + serine in the Golgi apparatus. Phospholipase D (EC 3.1.4.4), encoded by PLD1. PMID 11182251.
- H2O + PS-LD pool => H+ + phosphatidate-LD-PS pool + serine in the endoplasmic reticulum. Phospholipase D (EC 3.1.4.4), encoded by PLD1. PMID 11182251.
- NADP+ + 1-acylglycerol-3P pool <=> acylglycerone-phosphate + H+ + NADPH in the cytosol. aldo-keto reductase (1-acylglycerol-3P pool) (EC 1.1.1.2), encoded by AKR1A1. PMID 7669785.
- acylglycerone-phosphate + Hydroxy Alkyl Chain => alkyl-glycerone-3-phosphate + H+ + fatty acid pool in the peroxisome. alkylglycerone phosphate synthase (acylglycerone-phosphate) (EC 2.5.1.26), encoded by AGPS.
- 1-alkyl-2-acylglycerophosphoethanolamine + H+ + NADPH + O2 => 2 H2O + NADP+ + O-1-alk-1-enyl-2-acyl-sn-glycero-3-phosphoethanolamine in the cytosol. plasmanylethanolamine desaturase (EC 1.14.19.77), no gene assigned.
- 2-acetyl-1-alkyl-sn-glycero-3-phosphocholine + H2O => 1-organyl-2-lyso-sn-glycero-3-phosphocholine + acetate + H+ in the extracellular. 1-Alkyl-2-acetyl-sn-glycero-3-phosphocholine acetohydrolase (EC 3.1.1.47), encoded by PLA2G7.
- ATP + glycerone => ADP + DHAP + H+ in the extracellular. ATP:glycerone phosphotransferase (EC 2.7.1.29), encoded by TKFC.
- acetylcholine + CoA <=> acetyl-CoA + choline in the nucleus. Acetyl-CoA:choline O-acetyltransferase (EC 2.3.1.6), encoded by CHAT.
- acetylcholine + H2O => acetate + choline + H+ in the extracellular. Acetylcholine aectylhydrolase (EC 3.1.1.7, 3.1.1.8), encoded by ACHE or BCHE.
- 2-acetyl-1-alkyl-sn-glycero-3-phosphocholine + H2O => 1-alkyl-2-lysoglycerol-3-phosphocholine + acetate + H+ in the extracellular. 1-Alkyl-2-acetyl-sn-glycero-3-phosphocholine acetohydrolase (EC 3.1.1.47), encoded by PLA2G7.
- 1-radyl-2-acyl-sn-glycero-3-phosphocholine + H2O => 1-alkyl-2-lysoglycerol-3-phosphocholine + H+ + fatty acid pool in the cytosol. 1-radyl-2-acyl-sn-glycero-3-phosphocholine hydrolysis, no gene assigned.
- 1-alkyl-2-lysoglycerol-3-phosphocholine + H2O => choline + H+ + 1-Alkyl-Sn-Glycerol 3-Phosphate in the cytosol. unspecific monooxygenase (1-alkyl-2-lysoglycerol-3-phosphocholine) (EC 1.14.14.1), no gene assigned.
- 1-alkyl-2-lysoglycerol-3-phosphocholine + acetyl-CoA => 2-acetyl-1-alkyl-sn-glycero-3-phosphocholine + CoA in the cytosol. Acetyl-CoA:1-alkyl-sn-glycero-3-phosphocholine 2-O-acetyltransferase (EC 2.3.1.67), encoded by LPCAT2 or LPCAT1 or LPCAT4.
- 2-acetyl-1-alkyl-sn-glycero-3-phosphocholine + H2O => 1-organyl-2-lyso-sn-glycero-3-phosphocholine + acetate + H+ in the cytosol. 1-Alkyl-2-acetyl-sn-glycero-3-phosphocholine acetohydrolase (EC 3.1.1.47), encoded by PAFAH1B1 or PAFAH1B3 or PAFAH2 or ASPG or PAFAH1B2.
- 1-organyl-2-lyso-sn-glycero-3-phosphocholine + acetyl-CoA => 2-acetyl-1-alkyl-sn-glycero-3-phosphocholine + CoA in the cytosol. Acetyl-CoA:1-alkyl-sn-glycero-3-phosphocholine 2-O-acetyltransferase (EC 2.3.1.67), encoded by LPCAT2 or LPCAT1.
- 2-acetyl-1-alkyl-sn-glycero-3-phosphocholine + H2O => 1-alkyl-2-lysoglycerol-3-phosphocholine + acetate + H+ in the cytosol. 1-Alkyl-2-acetyl-sn-glycero-3-phosphocholine acetohydrolase (EC 3.1.1.47), encoded by PAFAH1B1 or PAFAH1B3 or PAFAH2 or ASPG or PAFAH1B2.
- H2O + PC-LD pool => choline + H+ + phosphatidate-LD-PC pool in the Golgi apparatus. phosphatidylcholine phosphatidohydrolase (EC 3.1.4.4), encoded by PLD1 or PLD2.
- Very Low Density Lipoprotein [cytosol] => Very Low Density Lipoprotein [extracellular]. Secretion of VLDL, no gene assigned. PMID 12624568. ISBN:9781904798323;ISBN:9781282335806
- Chylomicron Lipoprotein [cytosol] => Chylomicron Lipoprotein [extracellular]. Secretion of Chylomicron, no gene assigned. PMID 12624568. ISBN:9781904798323;ISBN:9781282335806